Model Exported from COBRA Toolbox (emilpaulitz/PCM): sulfur assimilation
Organism: an organism or community that the file does not name
3 reactions and 5 genes.

- 2 Glutathione + Adenosine 5-phosphosulfate → Adenosine 5-monophosphate + 2 H+, proton + Sulfite + Glutathione disulfide in the chloroplast. APS reductase (EC 1.8.4.9), encoded by T459_04404 or T459_05888.
- Adenosine 5-triphosphate + Sulfate + H+, proton → Diphosphate, Pyrophosphate + Adenosine 5-phosphosulfate in the chloroplast. ATP sulfurylase (EC 2.7.7.4), encoded by lcl_AYRZ02000003.1_prot_PHT85838.1_717 or lcl_AYRZ02000004.1_prot_PHT82618.1_5.
- 7 H+, proton + Sulfite + 6 Reduced ferredoxin → 3 H2O, water + 6 Oxidized ferredoxin + Hydrosulfide in the chloroplast. SO3 reductase (EC 1.8.7.1), encoded by T459_28151.

Genes: T459_04404, T459_05888, lcl_AYRZ02000003.1_prot_PHT85838.1_717, lcl_AYRZ02000004.1_prot_PHT82618.1_5, T459_28151